reannotated_base_v3 (JBEI/OMG): Histidine metabolism
Organism: an organism or community that the file does not name
18 reactions and 19 genes.
The model file names no subsystems; reactions are grouped by the subsystem or pathway that their identifiers have in BiGG, VMH, KEGG or MetaCyc, so a group may be only a fragment of its pathway.

1. 4-imidazolone-5-propanoate:oxygen oxidoreductase, EC 1.14.13.-, 1.17.3.-, 1.17.3.2
   H2O2 + Hydantoin-propionate <-> H2O + O2 + 4-Imidazolone-5-propanoate  (cytosol)

2. 4,5-Dihydro-4-oxo-5-imidazolepropanoate hydro-lyase, EC 4.2.1.49
   4-Imidazolone-5-propanoate <-> H2O + Urocanate  (cytosol)
   Genes: Pd630_LPD0901975

3. L-histidine ammonia-lyase (urocanate-forming), EC 4.3.1.3
   L-Histidine <-> NH3 + Urocanate  (cytosol)
   Genes: Pd630_LPD09005258 or Pd630_LPD0908426 or Pd630_LPD0908902

4. 4-imidazolone-5-propanoate amidohydrolase, EC 3.5.2.7
   H2O + 4-Imidazolone-5-propanoate <-> N-Formimino-L-glutamate  (cytosol)
   Genes: Pd630_LPD0901974

5. N-Formimino-L-glutamate formiminohydrolase, EC 3.5.3.8
   H2O + N-Formimino-L-glutamate <-> L-Glutamate + Formamide  (cytosol)
   Genes: Pd630_LPD0901973 or Pd630_LPD0903601

6. N-carbamyl-L-glutamate amidohydrolase, EC 3.5.1.87
   CO2 + NH3 + L-Glutamate <-> H2O + N-Carbamyl-L-glutamate  (cytosol)

7. Imidazole-glycerol-3-phosphate synthase, EC 2.4.2.-, 4.1.3.-, 4.3.2.10
   L-Glutamine + phosphoribulosylformimino-AICAR-phosphate <-> L-Glutamate + D-erythro-imidazol-glycerol-phosphate + AICAR  (cytosol)
   Genes: unknown gene and Pd630_LPD140295

8. HISTAMINOTRANS-RXN.e, EC 2.6.1.9
   L-histidinol-phosphate + 2-Oxoglutarate <-> L-Glutamate + imidazole acetol-phosphate  (cytosol)
   Genes: Pd630_LPD00526 and Pd630_LPD140299

9. D-erythro-1-(imidazol-4-yl)glycerol 3-phosphate hydro-lyase, EC 4.2.1.19
   D-erythro-imidazol-glycerol-phosphate <-> H2O + imidazole acetol-phosphate  (cytosol)
   Genes: Pd630_LPD140298 or (Pd630_LPD04811 or Pd630_LPD0903984)

10. HISTIDPHOS-RXN, EC 3.1.3.15
   H2O + L-histidinol-phosphate <-> Phosphate + L-Histidinol  (cytosol)
   Genes: Pd630_LPD120048 or Pd630_LPD140292

11. Histidinol dehydrogenase, EC 1.1.1.23
   NAD + L-Histidinol <-> NADH + L-Histidinal + H+  (cytosol)
   Genes: Pd630_LPD05124 or Pd630_LPD05124

12. Histidinal dehydrogenase, EC 1.1.1.23
   L-Histidinal + NAD + H2O <-> L-Histidine + H+ + NADH  (cytosol)
   Genes: Pd630_LPD05124 or Pd630_LPD05124

13. S-adenosyl-L-methionine:L-histidine Nalpha-methyltransferase, EC 2.1.1.44
   3 S-Adenosyl-L-methionine + H+ + L-Histidine <-> 3 S-Adenosyl-homocysteine + Hercynine  (cytosol)

14. S-adenosyl-L-methionine:L-histidine N-methyltransferase, EC 2.1.1.-
   S-Adenosyl-L-methionine + L-Histidine <-> S-Adenosyl-homocysteine + 1-Methylhistidine  (cytosol)

15. Phosphoribosyl-ATP pyrophosphohydrolase, EC 3.6.1.31
   H2O + Phosphoribosyl-ATP <-> PPi + Phosphoribosyl-AMP  (cytosol)
   Genes: Pd630_LPD0906852 and Pd630_LPD140290

16. 1-(5-phospho-D-ribosyl)-AMP 1,6-hydrolase, EC 3.5.4.19
   H2O + Phosphoribosyl-AMP <-> phosphoribosylformiminoaicar-phosphate  (cytosol)
   Genes: Pd630_LPD0906852 and Pd630_LPD140290

17. N-(5'-Phospho-D-ribosylformimino)-5-amino-1- (5''-phospho-D-ribosyl)-4-imidazolecarboxamide ketol-isomerase, EC 5.3.1.16
   phosphoribosylformiminoaicar-phosphate <-> phosphoribulosylformimino-AICAR-phosphate  (cytosol)
   Genes: Pd630_LPD140293

18. phosphoribosyladenosine triphosphate:pyrophosphate phosphoribosyltransferase, EC 2.4.2.17
   PPi + Phosphoribosyl-ATP <-> ATP + PRPP  (cytosol)

Genes: Pd630_LPD09005258, Pd630_LPD0908426, Pd630_LPD0908902, Pd630_LPD140293, Pd630_LPD0901975, Pd630_LPD140298, Pd630_LPD04811, Pd630_LPD0903984, Pd630_LPD0906852, Pd630_LPD140290, Pd630_LPD120048, Pd630_LPD140292, Pd630_LPD0901974, Pd630_LPD0901973, Pd630_LPD0903601, Pd630_LPD140295, Pd630_LPD05124, Pd630_LPD00526, Pd630_LPD140299